KBase model GCF_000247605.1: One carbon pool by folate
Organism: Acetobacterium woodii DSM 1030
8 reactions and 6 genes.
The model file names no subsystems; reactions are grouped by the subsystem or pathway that their identifiers have in BiGG, VMH, KEGG or MetaCyc, so a group may be only a fragment of its pathway.

1. 5-methyltetrahydrofolate:NADP+ oxidoreductase (rxn00910_c0), EC 1.5.1.20
   NADP + 5-Methyltetrahydrofolate <-> NADPH + H+ + 5-10-Methylenetetrahydrofolate  (cytosol)
   Genes: AWO_RS04720

2. 5,10-methylenetetrahydrofolate:NADP+ oxidoreductase (rxn00907_c0), EC 1.5.1.5
   NADP + 5-10-Methylenetetrahydrofolate <-> NADPH + 5-10-Methenyltetrahydrofolate  (cytosol)
   Genes: AWO_RS04705

3. 5,10-Methenyltetrahydrofolate 5-hydrolase(decyclizing) (rxn01211_c0), EC 3.5.4.9
   H2O + 5-10-Methenyltetrahydrofolate <-> H+ + 10-Formyltetrahydrofolate  (cytosol)
   Genes: (AWO_RS04070 and AWO_RS04695) or AWO_RS04705

4. Formate:tetrahydrofolate ligase (ADP-forming) (rxn00690_c0), EC 6.3.4.3
   ATP + Formate + Tetrahydrofolate <-> ADP + Phosphate + 10-Formyltetrahydrofolate  (cytosol)
   Genes: AWO_RS04695 and AWO_RS04070

5. 5-Formiminotetrahydrofolate ammonia-lyase (cyclizing) (rxn01654_c0), EC 4.3.1.4
   NH3 + 5-10-Methenyltetrahydrofolate -> 2 H+ + 5-Formiminotetrahydrofolate  (cytosol)
   Genes: AWO_RS04700

6. 5-methyltetrahydrofolate:NAD+ oxidoreductase (rxn04954_c0), EC 1.5.1.20
   NAD + 5-Methyltetrahydrofolate <-> NADH + H+ + 5-10-Methylenetetrahydrofolate  (cytosol)
   Genes: AWO_RS04720

7. 5-Formyltetrahydrofolate cyclo-ligase (ADP-forming) (rxn01653_c0), EC 6.3.3.2
   ATP + 5-Formyltetrahydrofolate -> ADP + Phosphate + 5-10-Methenyltetrahydrofolate  (cytosol)
   Genes: AWO_RS15280

8. 5,6,7,8-Tetrahydrofolate:NADP+ oxidoreductase (rxn00686_c0), EC 1.5.1.3
   NADPH + H+ + Dihydrofolate -> NADP + Tetrahydrofolate  (cytosol)